One subsystem of workspaceTestingODEs20thAug (franciscozorrilla/Chalmers-iGEM2018), a genome-scale metabolic model of an organism or community that the file does not name: 37 reactions.

reaction | equation | compartment | EC | gene rule | PMID
Medium-Chain Acyl Coenzyme A Dehydrogenase | FAD + heneicosanoyl-CoA <=> (2E)-heneicosenoyl-CoA + FADH2 | mitochondria | 1.3.8.7, 1.3.8.8, 1.3.8.9 | - | -
Enoyl Coenzyme A Hydratase | (2E)-heneicosenoyl-CoA + H2O <=> 3-hydroxyheneicosanoyl-CoA | mitochondria | 4.2.1.17 | - | -
3-Hydroxyacyl Coenzyme A Dehydrogenase | 3-hydroxyheneicosanoyl-CoA + NAD+ <=> 3-oxoheneicosanoyl-CoA + H+ + NADH | mitochondria | 1.1.1.35, 1.1.1.211 | - | -
Acetyl Coenzyme A C-Acyltransferase | 3-oxoheneicosanoyl-CoA + CoA <=> acetyl-CoA + nonadecanoyl-CoA | mitochondria | 2.3.1.16, 1.1.1.211 | - | -
Acetyl Coenzyme A C-Acyltransferase | 3-oxononadecanoyl-CoA + CoA <=> acetyl-CoA + heptadecanoyl-CoA | mitochondria | 2.3.1.16, 1.1.1.211 | - | -
Acetyl Coenzyme A C-Acyltransferase | 3-oxoheptadecanoyl-CoA + CoA <=> acetyl-CoA + pentadecanoyl-CoA | mitochondria | 2.3.1.16, 1.1.1.211 | - | -
Acetyl Coenzyme A C-Acyltransferase | 3-oxopentadecanoyl-CoA + CoA <=> acetyl-CoA + tridecanoyl-CoA | mitochondria | 2.3.1.16, 1.1.1.211 | - | -
Acetyl Coenzyme A C-Acyltransferase | 3-oxotridecanoyl-CoA + CoA <=> acetyl-CoA + undecanoyl-CoA | mitochondria | 2.3.1.16, 1.1.1.211 | - | -
Acetyl Coenzyme A C-Acyltransferase | 3-oxoundecanoyl-CoA + CoA <=> acetyl-CoA + nonanoyl-CoA | mitochondria | 2.3.1.16, 1.1.1.211 | - | -
Acetyl Coenzyme A C-Acyltransferase | 3-oxononanoyl-CoA + CoA <=> acetyl-CoA + heptanoyl-CoA | mitochondria | 2.3.1.16, 1.1.1.211 | - | -
Acetyl Coenzyme A C-Acyltransferase | 3-oxoheptanoyl-CoA + CoA <=> acetyl-CoA + pentanoyl-CoA | mitochondria | 2.3.1.16, 1.1.1.211 | - | -
Acetyl Coenzyme A C-Acyltransferase | 3-oxopentanoyl-CoA + CoA <=> acetyl-CoA + propanoyl-CoA | mitochondria | 2.3.1.16, 1.1.1.211 | - | -
HMR 3396 | (10Z)-heptadecenoyl-CoA + 7 CoA + 6 FAD + 7 H2O + 7 NAD+ <=> 7 acetyl-CoA + 6 FADH2 + 7 H+ + 7 NADH + propanoyl-CoA | mitochondria | - | - | -
2-Methyl-Branched-Chain-Enoyl Coenzyme A Reductase | FAD + pentanoyl-CoA <=> (2E)-pentenoyl-CoA + FADH2 | mitochondria | 1.3.8.5 | - | -
Enoyl Coenzyme A Hydratase | (2E)-pentenoyl-CoA + H2O <=> 3-hydroxypentanoyl-CoA | mitochondria | 4.2.1.17 | - | -
3-Hydroxyacyl Coenzyme A Dehydrogenase | 3-hydroxypentanoyl-CoA + NAD+ <=> 3-oxopentanoyl-CoA + H+ + NADH | mitochondria | 1.1.1.35, 1.1.1.211 | - | -
Medium-Chain Acyl Coenzyme A Dehydrogenase | FAD + heptanoyl-CoA <=> (2E)-heptenoyl-CoA + FADH2 | mitochondria | 1.3.8.7 | - | -
Enoyl Coenzyme A Hydratase | (2E)-heptenoyl-CoA + H2O <=> 3-hydroxyheptanoyl-CoA | mitochondria | 4.2.1.17 | - | -
3-Hydroxyacyl Coenzyme A Dehydrogenase | 3-hydroxyheptanoyl-CoA + NAD+ <=> 3-oxoheptanoyl-CoA + H+ + NADH | mitochondria | 1.1.1.35, 1.1.1.211 | - | -
Medium-Chain Acyl Coenzyme A Dehydrogenase | FAD + nonanoyl-CoA <=> (2E)-nonenoyl-CoA + FADH2 | mitochondria | 1.3.8.7 | - | -
Enoyl Coenzyme A Hydratase | (2E)-nonenoyl-CoA + H2O <=> 3-hydroxynonanoyl-CoA | mitochondria | 4.2.1.17 | - | -
3-Hydroxyacyl Coenzyme A Dehydrogenase | 3-hydroxynonanoyl-CoA + NAD+ <=> 3-oxononanoyl-CoA + H+ + NADH | mitochondria | 1.1.1.35, 1.1.1.211 | - | -
Medium-Chain Acyl Coenzyme A Dehydrogenase | FAD + undecanoyl-CoA <=> (2E)-undecenoyl-CoA + FADH2 | mitochondria | 1.3.8.7 | - | -
Enoyl Coenzyme A Hydratase | (2E)-undecenoyl-CoA + H2O <=> 3-hydroxyundecanoyl-CoA | mitochondria | 4.2.1.17 | - | -
3-Hydroxyacyl Coenzyme A Dehydrogenase | 3-hydroxyundecanoyl-CoA + NAD+ <=> 3-oxoundecanoyl-CoA + H+ + NADH | mitochondria | 1.1.1.35, 1.1.1.211 | - | -
Medium-Chain Acyl Coenzyme A Dehydrogenase | FAD + tridecanoyl-CoA <=> (2E)-tridecenoyl-CoA + FADH2 | mitochondria | 1.3.8.7, 1.3.8.8, 1.3.8.9 | - | -
Enoyl Coenzyme A Hydratase | (2E)-tridecenoyl-CoA + H2O <=> 3-hydroxytridecanoyl-CoA | mitochondria | 4.2.1.17 | - | -
3-Hydroxyacyl Coenzyme A Dehydrogenase | 3-hydroxytridecanoyl-CoA + NAD+ <=> 3-oxotridecanoyl-CoA + H+ + NADH | mitochondria | 1.1.1.35, 1.1.1.211 | - | -
Medium-Chain Acyl Coenzyme A Dehydrogenase | FAD + pentadecanoyl-CoA <=> (2E)-pentadecenoyl-CoA + FADH2 | mitochondria | 1.3.8.7, 1.3.8.8, 1.3.8.9 | - | -
Enoyl Coenzyme A Hydratase | (2E)-pentadecenoyl-CoA + H2O <=> 3-hydroxypentadecanoyl-CoA | mitochondria | 4.2.1.17 | - | -
3-Hydroxyacyl Coenzyme A Dehydrogenase | 3-hydroxypentadecanoyl-CoA + NAD+ <=> 3-oxopentadecanoyl-CoA + H+ + NADH | mitochondria | 1.1.1.35, 1.1.1.211 | - | -
Medium-Chain Acyl Coenzyme A Dehydrogenase | FAD + heptadecanoyl-CoA <=> (2E)-heptadecenoyl-CoA + FADH2 | mitochondria | 1.3.8.7, 1.3.8.8, 1.3.8.9 | - | -
Enoyl Coenzyme A Hydratase | (2E)-heptadecenoyl-CoA + H2O <=> 3-hydroxyheptadecanoyl-CoA | mitochondria | 4.2.1.17 | - | -
3-Hydroxyacyl Coenzyme A Dehydrogenase | 3-hydroxyheptadecanoyl-CoA + NAD+ <=> 3-oxoheptadecanoyl-CoA + H+ + NADH | mitochondria | 1.1.1.35, 1.1.1.211 | - | -
Medium-Chain Acyl Coenzyme A Dehydrogenase | FAD + nonadecanoyl-CoA <=> (2E)-nonadecenoyl-CoA + FADH2 | mitochondria | 1.3.8.7, 1.3.8.8, 1.3.8.9 | - | -
Enoyl Coenzyme A Hydratase | (2E)-nonadecenoyl-CoA + H2O <=> 3-hydroxynonadecanoyl-CoA | mitochondria | 4.2.1.17 | - | -
3-Hydroxyacyl Coenzyme A Dehydrogenase | 3-hydroxynonadecanoyl-CoA + NAD+ <=> 3-oxononadecanoyl-CoA + H+ + NADH | mitochondria | 1.1.1.35, 1.1.1.211 | - | -

Subsystem: Beta oxidation of odd-chain fatty acids (mitochondrial)